Pathway: Inositol phosphate metabolism - Serratia sp. FGI94
KEGG pathway smaf00562
Organism: Serratia sp. FGI94 (Prokaryotes > Bacteria > Enterobacteria > Serratia)
The steps and any description are KEGG's general ones. This genome's genes are matched to them by orthology.
Class: Metabolism > Carbohydrate metabolism

## Reactions
- 1D-myo-Inositol 3-phosphate => myo-Inositol. 1D-myo-Inositol 3-phosphate + H2O <=> myo-Inositol + Orthophosphate (R01187, EC 3.1.3.25). Catalysed by myo-inositol-1(or 4)-monophosphatase: D781_3378, D781_4603.
- 1-Phosphatidyl-D-myo-inositol => Inositol 1-phosphate. 1-Phosphatidyl-D-myo-inositol + H2O <=> Inositol 1-phosphate + 1,2-Diacyl-sn-glycerol (R03332, EC 3.1.4.3). Catalysed by phospholipase C: D781_3962.
- Inositol 1-phosphate => myo-Inositol. Inositol 1-phosphate + H2O <=> myo-Inositol + Orthophosphate (R01185, EC 3.1.3.25). Catalysed by myo-inositol-1(or 4)-monophosphatase: D781_3378, D781_4603.
- myo-Inositol <=> 2,4,6/3,5-Pentahydroxycyclohexanone. myo-Inositol + NAD+ <=> 2,4,6/3,5-Pentahydroxycyclohexanone + NADH + H+ (R01183, EC 1.1.1.18). Catalysed by myo-inositol 2-dehydrogenase / D-chiro-inositol 1-dehydrogenase: D781_4370.
- 2,4,6/3,5-Pentahydroxycyclohexanone <=> 3D-3,5/4-Trihydroxycyclohexane-1,2-dione. 2,4,6/3,5-Pentahydroxycyclohexanone <=> 3D-3,5/4-Trihydroxycyclohexane-1,2-dione + H2O (R02782, EC 4.2.1.44). Catalysed by inosose dehydratase: D781_4368.
- 3D-3,5/4-Trihydroxycyclohexane-1,2-dione => 5-Deoxy-D-glucuronate. 3D-3,5/4-Trihydroxycyclohexane-1,2-dione + H2O <=> 5-Deoxy-D-glucuronate (R08603, EC 3.7.1.22). Catalysed by 3D-(3,5/4)-trihydroxycyclohexane-1,2-dione acylhydrolase (decyclizing): D781_4371.
- 5-Deoxy-D-glucuronate <=> 2-Deoxy-5-keto-D-gluconic acid (R08503, EC 5.3.1.30). Catalysed by 5-deoxy-glucuronate isomerase: D781_4374.
- 2-Deoxy-5-keto-D-gluconic acid => 2-Deoxy-5-keto-D-gluconic acid 6-phosphate. 2-Deoxy-5-keto-D-gluconic acid + ATP <=> 2-Deoxy-5-keto-D-gluconic acid 6-phosphate + ADP (R05661, EC 2.7.1.92). Catalysed by 5-dehydro-2-deoxygluconokinase: D781_4372.
- 3-Oxopropanoate => Acetyl-CoA. 3-Oxopropanoate + CoA + NAD+ <=> Acetyl-CoA + CO2 + NADH + H+ (R00705, EC 1.2.1.18, 1.2.1.27). Catalysed by malonate-semialdehyde dehydrogenase (acetylating) / methylmalonate-semialdehyde dehydrogenase: D781_4375.
- 3-Oxopropanoate => Acetyl-CoA. 3-Oxopropanoate + CoA + NADP+ <=> Acetyl-CoA + CO2 + NADPH + H+ (R00706, EC 1.2.1.18). Catalysed by malonate-semialdehyde dehydrogenase (acetylating) / methylmalonate-semialdehyde dehydrogenase: D781_4375.
- Glycerone phosphate => D-Glyceraldehyde 3-phosphate. D-Glyceraldehyde 3-phosphate <=> Glycerone phosphate (R01015, EC 5.3.1.1). Catalysed by triosephosphate isomerase (TIM): D781_4472.
- myo-Inositol 4-phosphate => myo-Inositol. myo-Inositol 4-phosphate + H2O <=> myo-Inositol + Orthophosphate (R01186, EC 3.1.3.25). Catalysed by myo-inositol-1(or 4)-monophosphatase: D781_3378, D781_4603.
- Phytic acid => Inositol 1,2,3,5,6-pentakisphosphate. Phytic acid + H2O <=> Inositol 1,2,3,5,6-pentakisphosphate + Orthophosphate (R03372, EC 3.1.3.26). Catalysed by 4-phytase / acid phosphatase: D781_3671.
- 1D-chiro-Inositol <=> 1-Keto-D-chiro-inositol. 1D-chiro-Inositol + NAD+ <=> 1-Keto-D-chiro-inositol + NADH + H+ (R09951, EC 1.1.1.369). Catalysed by myo-inositol 2-dehydrogenase / D-chiro-inositol 1-dehydrogenase: D781_4370.
- 1-Keto-D-chiro-inositol <=> 2,4,6/3,5-Pentahydroxycyclohexanone (R09952, EC 5.3.99.11). Catalysed by 2-keto-myo-inositol isomerase: D781_0083, D781_4377.
